# Glycerolipid metabolism - Klebsiella variicola At-22
KEGG pathway kva00561
Organism: Klebsiella variicola At-22 (Prokaryotes > Bacteria > Enterobacteria > Klebsiella)
Derived from the reference map by orthology, which does not show that the pathway is active here.
Class: Metabolism > Lipid metabolism

## Reactions
* sn-Glycerol 3-phosphate => 1-Acyl-sn-glycerol 3-phosphate. sn-Glycerol 3-phosphate + Acyl-CoA <=> 1-Acyl-sn-glycerol 3-phosphate + CoA (R00851, EC 2.3.1.15). Catalysed by glycerol-3-phosphate O-acyltransferase: Kvar_4819.
* 1-Acyl-sn-glycerol 3-phosphate => Phosphatidate. Phosphatidate + CoA <=> 1-Acyl-sn-glycerol 3-phosphate + Acyl-CoA (R02241, EC 2.3.1.51). Catalysed by 1-acyl-sn-glycerol-3-phosphate acyltransferase: Kvar_0660.
* Glycerol => sn-Glycerol 3-phosphate. ATP + Glycerol <=> ADP + sn-Glycerol 3-phosphate (R00847, EC 2.7.1.30). Catalysed by glycerol kinase: Kvar_0090, Kvar_2254, Kvar_3771.
* Acyl phosphate + sn-Glycerol 3-phosphate => 1-Acyl-sn-glycerol 3-phosphate. Acyl phosphate + sn-Glycerol 3-phosphate <=> 1-Acyl-sn-glycerol 3-phosphate + Orthophosphate (R12241, EC 2.3.1.275). Catalysed by acyl phosphate:glycerol-3-phosphate acyltransferase: Kvar_0632.
* 1,2-Diacyl-sn-glycerol => Phosphatidate. ATP + 1,2-Diacyl-sn-glycerol <=> ADP + Phosphatidate (R02240, EC 2.7.1.107). Catalysed by diacylglycerol kinase (ATP): Kvar_4818.
* Digalactosyl-diacylglycerol => 1,2-Diacyl-3-beta-D-galactosyl-sn-glycerol. Digalactosyl-diacylglycerol + H2O <=> 1,2-Diacyl-3-beta-D-galactosyl-sn-glycerol + D-Galactose (R04470, EC 3.2.1.22). Catalysed by alpha-galactosidase: Kvar_4741; alpha-galactosidase: Kvar_5018.
* Glycerol <=> Glycerone. Glycerol + NAD+ <=> Glycerone + NADH + H+ (R01034, EC 1.1.1.6). Catalysed by glycerol dehydrogenase: Kvar_0606, Kvar_4980.
* Glycerone => Glycerone phosphate. Phosphoenolpyruvate + Glycerone <=> Pyruvate + Glycerone phosphate (R01012, EC 2.7.1.121). Catalysed by phosphoenolpyruvate---glycerone phosphotransferase subunit DhaK: Kvar_0605; phosphoenolpyruvate---glycerone phosphotransferase subunit DhaL: Kvar_0604; phosphoenolpyruvate---glycerone phosphotransferase subunit DhaM: Kvar_0603.
* D-Glycerate => 2-Phospho-D-glycerate. D-Glycerate + ATP <=> 2-Phospho-D-glycerate + ADP (R08572, EC 2.7.1.165). Catalysed by glycerate 2-kinase: Kvar_0561, Kvar_0926; glycerate 2-kinase: Kvar_3058.
* Glycerol <=> D-Glyceraldehyde. Glycerol + NADP+ <=> D-Glyceraldehyde + NADPH + H+ (R01041, EC 1.1.1.2). Catalysed by alcohol dehydrogenase (NADP+): Kvar_0077.
* Acyl-[acyl-carrier protein] => Acyl phosphate. Acyl-[acyl-carrier protein] + Orthophosphate <=> Acyl phosphate + Acyl-carrier protein (R12240, EC 2.3.1.274). Catalysed by phosphate acyltransferase: Kvar_3292.
